One subsystem of Gut microbiome atlas model msp_0379, a genome-scale metabolic model of Merdimonas faecis (metagenomic species pangenome msp_0379): 5 reactions.
The model file names no subsystems; reactions are grouped by the subsystem or pathway that their identifiers have in BiGG, VMH, KEGG or MetaCyc, so a group may be only a fragment of its pathway.

1. L-Leucine:2-oxoglutarate aminotransferase, EC 2.6.1.42, 2.6.1.6, 2.6.1.67
   2-Oxoglutarate + L-Leucine <-> L-Glutamate + 4MOP  (cytosol)

2. L-Valine:2-oxoglutarate aminotransferase, EC 2.6.1.42, 2.6.1.6
   2-Oxoglutarate + L-Valine <-> L-Glutamate + 3-Methyl-2-oxobutanoate  (cytosol)

3. L-Isoleucine:2-oxoglutarate aminotransferase, EC 2.6.1.42
   2-Oxoglutarate + L-Isoleucine <-> L-Glutamate + 3MOP  (cytosol)

4. Propanoyl-CoA:carbon-dioxide ligase (ADP-forming), EC 6.4.1.3
   ATP + Propionyl-CoA + H2CO3 -> ADP + Phosphate + H+ + D-methylmalonyl-CoA  (cytosol)

5. (S)-Methylmalonate semialdehyde:NAD+ oxidoreductase, EC 1.2.1.3
   H2O + NAD + 3-Oxo-2-methylpropanoate -> NADH + 2 H+ + Methylmalonate  (cytosol)

Subsystem: Valine, leucine and isoleucine degradation